One subsystem of iEco1712_pan (laurashub/BMI206IndividualProject), a genome-scale metabolic model of an organism or community that the file does not name: 131 reactions and 69 genes.

1. 2',3'-cyclic-nucleotide phosphodiesterase (UMP) (periplasm), EC 3.1.4.16
   2',3'-Cyclic UMP + H2O => 3'-UMP + H+  (periplasm)
   Genes: ABE35d6

2. 3'-nucleotidase (UMP) (periplasm)
   3'-UMP + H2O => Phosphate + Uridine  (periplasm)
   Genes: ABE35d6

3. 2',3'-cyclic-nucleotide phosphodiesterase (CMP) (periplasm), EC 3.1.4.16
   2',3'-Cyclic CMP + H2O => 3'-cmp + H+  (periplasm)
   Genes: ABE35d6

4. 3'-nucleotidase (CMP) (periplasm)
   3'-cmp + H2O => Cytidine + Phosphate  (periplasm)
   Genes: ABE35d6

5. 2',3'-cyclic-nucleotide phosphodiesterase (AMP) (periplasm), EC 3.1.4.16
   2',3'-Cyclic AMP + H2O => 3'-AMP + H+  (periplasm)
   Genes: ABE35d6

6. 3'-nucleotidase (AMP) (periplasm)
   3'-AMP + H2O => Adenosine + Phosphate  (periplasm)
   Genes: ABE35d6

7. 2',3'-cyclic-nucleotide phosphodiesterase (GMP) (periplasm), EC 3.1.4.16
   2',3'-Cyclic GMP + H2O => 3'-GMP + H+  (periplasm)
   Genes: ABE35d6

8. 3'-nucleotidase (GMP) (periplasm)
   3'-GMP + H2O => Guanosine + Phosphate  (periplasm)
   Genes: ABE35d6

9. adenylate kinase, EC 2.7.4.3
   AMP + ATP <=> 2 ADP  (cytosol)
   Genes: ABE66d

10. adentylate kinase (GTP)
   AMP + GTP <=> ADP + GDP  (cytosol)
   Genes: ABE66d

11. adenylate cyclase, EC 4.6.1.1
   ATP => cAMP + Diphosphate  (cytosol)
   Genes: ABE3090

12. 3',5'-cyclic-nucleotide phosphodiesterase, EC 3.1.4.17
   cAMP + H2O => AMP + H+  (cytosol)
   Genes: ADY5fa

13. ADPribose diphosphatase, EC 3.6.1.13
   ADPribose + H2O => AMP + 2 H+ + alpha-D-Ribose 5-phosphate  (cytosol)
   Genes: (ABE2b4e) or (ABE26e9)

14. AMP nucleosidase, EC 3.2.2.4
   AMP + H2O => Adenine + alpha-D-Ribose 5-phosphate  (cytosol)
   Genes: ABE19b3

15. adenine deaminase, EC 3.5.4.2
   Adenine + H2O + H+ => Hypoxanthine + Ammonium  (cytosol)
   Genes: ABE2ecb

16. hypoxanthine dehydrogenase
   H2O + Hypoxanthine + Nicotinamide adenine dinucleotide => H+ + Nicotinamide adenine dinucleotide - reduced + Xanthine  (cytosol)
   Genes: ABE24c5 and ABE24c8 and ABE24ca

17. purine-nucleoside phosphorylase (Xanthosine), EC 2.4.2.1
   Phosphate + Xanthosine <=> alpha-D-Ribose 1-phosphate + Xanthine  (cytosol)
   Genes: ABE1ef7

18. purine-nucleoside phosphorylase (Adenosine), EC 2.4.2.1
   Adenosine + Phosphate <=> Adenine + alpha-D-Ribose 1-phosphate  (cytosol)
   Genes: ABE382b

19. adenine phosphoribosyltransferase, EC 2.4.2.7
   Adenine + 5-Phospho-alpha-D-ribose 1-diphosphate => AMP + Diphosphate  (cytosol)
   Genes: ABE65c

20. purine-nucleoside phosphorylase (Deoxyadenosine), EC 2.4.2.1
   Deoxyadenosine + Phosphate <=> 2-Deoxy-D-ribose 1-phosphate + Adenine  (cytosol)
   Genes: ABE382b

21. deoxyuridine phosphorylase
   Deoxyuridine + Phosphate <=> 2-Deoxy-D-ribose 1-phosphate + Uracil  (cytosol)
   Genes: (ABE3826) or (ABE382b)

22. purine-nucleoside phosphorylase (Deoxyguanosine), EC 2.4.2.1
   Deoxyguanosine + Phosphate <=> 2-Deoxy-D-ribose 1-phosphate + Guanine  (cytosol)
   Genes: (ABE1ef7) or (ABE382b)

23. purine-nucleoside phosphorylase (Deoxyinosine), EC 2.4.2.1
   Deoxyinosine + Phosphate <=> 2-Deoxy-D-ribose 1-phosphate + Hypoxanthine  (cytosol)
   Genes: (ABE1ef7) or (ABE382b)

24. thymidine phosphorylase, EC 2.4.2.4
   Phosphate + Thymidine <=> 2-Deoxy-D-ribose 1-phosphate + Thymine  (cytosol)
   Genes: ABE3826

25. hypoxanthine phosphoribosyltransferase (Hypoxanthine), EC 2.4.2.8
   Hypoxanthine + 5-Phospho-alpha-D-ribose 1-diphosphate => IMP + Diphosphate  (cytosol)
   Genes: (ABE32e) or (ABE1b8)

26. 5'-nucleotidase (IMP), EC 3.1.3.5
   H2O + IMP => Inosine + Phosphate  (cytosol)
   Genes: ABE2330

27. Inosine hydrolase, EC 3.2.2.8
   H2O + Inosine => Hypoxanthine + D-Ribose  (cytosol)
   Genes: ABE6d

28. purine-nucleoside phosphorylase (Inosine), EC 2.4.2.1
   Inosine + Phosphate <=> Hypoxanthine + alpha-D-Ribose 1-phosphate  (cytosol)
   Genes: (ABE1ef7) or (ABE382b)

29. purine-nucleoside phosphorylase (Guanosine), EC 2.4.2.1
   Guanosine + Phosphate <=> Guanine + alpha-D-Ribose 1-phosphate  (cytosol)
   Genes: (ABE1ef7) or (ABE382b)

30. guanine deaminase, EC 3.5.4.3
   Guanine + H2O + H+ => Ammonium + Xanthine  (cytosol)
   Genes: ABE24f9

31. xanthine dehydrogenase, EC 1.1.1.204
   H2O + Nicotinamide adenine dinucleotide + Xanthine => H+ + Nicotinamide adenine dinucleotide - reduced + Urate  (cytosol)
   Genes: ABE24c5 and ABE24c8 and ABE24ca

32. xanthine phosphoribosyltransferase, EC 2.4.2.22
   5-Phospho-alpha-D-ribose 1-diphosphate + Xanthine => Diphosphate + Xanthosine 5'-phosphate  (cytosol)
   Genes: ABE32e

33. 5'-nucleotidase (XMP), EC 3.1.3.5
   H2O + Xanthosine 5'-phosphate => Phosphate + Xanthosine  (cytosol)
   Genes: ABE2330

34. Xanthosine hydrolase, EC 3.2.2.8
   H2O + Xanthosine => D-Ribose + Xanthine  (cytosol)
   Genes: ABE6d

35. guanine phosphoribosyltransferase, EC 2.4.2.8
   Guanine + 5-Phospho-alpha-D-ribose 1-diphosphate => GMP + Diphosphate  (cytosol)
   Genes: (ABE32e) or (ABE1b8)

36. guanylate kinase (GMP:ATP), EC 2.7.4.8
   ATP + GMP <=> ADP + GDP  (cytosol)
   Genes: ABE2e9a

37. 5'-nucleotidase (GMP), EC 3.1.3.5
   GMP + H2O => Guanosine + Phosphate  (cytosol)
   Genes: ABE2330

38. guanosine kinase
   ATP + Guanosine => ADP + GMP + H+  (cytosol)
   Genes: ABE677

39. pyrimidine-nucleoside phosphorylase (uracil), EC 2.4.2.2
   Phosphate + Uridine <=> alpha-D-Ribose 1-phosphate + Uracil  (cytosol)
   Genes: ABE30f0

40. uracil phosphoribosyltransferase, EC 2.4.2.9
   5-Phospho-alpha-D-ribose 1-diphosphate + Uracil => Diphosphate + UMP  (cytosol)
   Genes: ABE2020

41. 5'-nucleotidase (UMP), EC 3.1.3.5
   H2O + UMP => Phosphate + Uridine  (cytosol)
   Genes: (ABE2330) or (ABE3808)

42. uridine kinase (GTP:Uridine), EC 2.7.1.48
   GTP + Uridine => GDP + H+ + UMP  (cytosol)
   Genes: ABE1ab8

43. UMP kinase, EC 2.7.4.14
   ATP + UMP <=> ADP + UDP  (cytosol)
   Genes: (ABEc1d) or (ABE246)

44. insosine kinase, EC 2.7.1.73
   ATP + Inosine => ADP + H+ + IMP  (cytosol)
   Genes: ABE677

45. Ap4A hydrolase, EC 3.6.1.41
   P1,P4-Bis(5'-adenosyl) tetraphosphate + H2O => 2 ADP + 2 H+  (cytosol)
   Genes: ABEa7

46. Ap5A hydrolase
   P1,P5-Bis(5'-adenosyl) pentaphosphate + H2O => ADP + ATP + 2 H+  (cytosol)
   Genes: ABEa7

47. ATP amine hydrolysis (spontaneous)
   ATP + H2O + H+ => ITP + Ammonium  (cytosol)
   Genes: none (spontaneous)

48. adentylate kinase (ITP)
   AMP + ITP <=> ADP + IDP  (cytosol)
   Genes: ABE66d

49. nucleoside-triphosphatase (ITP), EC 3.6.1.15
   H2O + ITP => H+ + IDP + Phosphate  (cytosol)
   Genes: (ABE384b) or (ABE353a)

50. Nucleoside triphosphate pyrophosphorylase (itp), EC 3.6.1.19
   H2O + ITP => H+ + IMP + Diphosphate  (cytosol)
   Genes: ABE25dc

51. CMP nucleosidase, EC 3.2.2.10
   CMP + H2O => Cytosine + alpha-D-Ribose 5-phosphate  (cytosol)
   Genes: NONE

52. Cytosine deaminase, EC 3.5.4.1
   Cytosine + H2O + H+ => Ammonium + Uracil  (cytosol)
   Genes: ABE489

53. cytidylate kinase (CMP), EC 2.7.4.14
   ATP + CMP <=> ADP + CDP  (cytosol)
   Genes: ABEc1d

54. nucleoside-diphosphate kinase (ATP:CDP), EC 2.7.4.6
   ATP + CDP <=> ADP + CTP  (cytosol)
   Genes: (ABE2063) or (ABE66d)

55. nucleoside-triphosphatase (CTP), EC 3.6.1.15
   CTP + H2O => CDP + H+ + Phosphate  (cytosol)
   Genes: ABE353a

56. ribonucleoside-diphosphate reductase (CDP), EC 1.17.4.1
   CDP + Reduced thioredoxin => dCDP + H2O + Oxidized thioredoxin  (cytosol)
   Genes: (ABE1cd7 and ABE1cda and ABE2135) or (ABE1cd7 and ABE1cda and ABE3045)

57. cytidylate kinase (dCMP), EC 2.7.4.14
   ATP + dCMP <=> ADP + dCDP  (cytosol)
   Genes: ABEc1d

58. nucleoside-diphosphate kinase (ATP:dCDP), EC 2.7.4.6
   ATP + dCDP <=> ADP + dCTP  (cytosol)
   Genes: (ABE66d) or (ABE2063)

59. dCTP deaminase, EC 3.5.4.13
   dCTP + H2O + H+ => dUTP + Ammonium  (cytosol)
   Genes: ABE1ab3

60. dUTP diphosphatase, EC 3.6.1.23
   dUTP + H2O => dUMP + H+ + Diphosphate  (cytosol)
   Genes: (ABE2e7b) or (ABE1d19)

61. 5'-nucleotidase (dUMP), EC 3.1.3.5
   dUMP + H2O => Deoxyuridine + Phosphate  (cytosol)
   Genes: (ABE1d8b) or (ABE2330) or (ABE3808)

62. deoxyuridine kinase (ATP:Deoxyuridine)
   ATP + Deoxyuridine => ADP + dUMP + H+  (cytosol)
   Genes: ABE103d

63. thymidylate synthase, EC 2.1.1.45
   dUMP + 5,10-Methylenetetrahydrofolate => 7,8-Dihydrofolate + dTMP  (cytosol)
   Genes: ABE2434

64. dTMP kinase, EC 2.7.4.9
   ATP + dTMP <=> ADP + dTDP  (cytosol)
   Genes: ABEe82

65. nucleoside-diphosphate kinase (ATP:dTDP), EC 2.7.4.6
   ATP + dTDP <=> ADP + dTTP  (cytosol)
   Genes: (ABE66d) or (ABE2063)

66. Nucleoside triphosphate pyrophosphorylase (dttp)
   dTTP + H2O => dTMP + H+ + Diphosphate  (cytosol)
   Genes: (ABE239d) or (ABE1d19)

67. 5'-nucleotidase (dTMP), EC 3.1.3.5
   dTMP + H2O => Phosphate + Thymidine  (cytosol)
   Genes: (ABE1d8b) or (ABE2330) or (ABE3808)

68. thymidine kinase (ATP:thymidine), EC 2.7.1.21
   ATP + Thymidine => ADP + dTMP + H+  (cytosol)
   Genes: ABE103d

69. uridylate kinase (dUMP)
   ATP + dUMP <=> ADP + dUDP  (cytosol)
   Genes: ABE246

70. nucleoside-diphosphate kinase (ATP:dUDP), EC 2.7.4.6
   ATP + dUDP <=> ADP + dUTP  (cytosol)
   Genes: (ABE66d) or (ABE2063)

71. Nucleoside triphosphate pyrophosphorylase (dctp)
   dCTP + H2O => dCMP + H+ + Diphosphate  (cytosol)
   Genes: (ABE239d) or (ABE16df) or (ABE1d19)

72. 5'-nucleotidase (dCMP), EC 3.1.3.5
   dCMP + H2O => Deoxycytidine + Phosphate  (cytosol)
   Genes: (ABE1d8b) or (ABE2330)

73. deoxycytidine deaminase, EC 3.5.4.14
   Deoxycytidine + H2O + H+ => Deoxyuridine + Ammonium  (cytosol)
   Genes: ABE1bae

74. ribonucleoside-diphosphate reductase (CDP) (glutaredoxin)
   CDP + glutaredoxin (reduced) => dCDP + glutaredoxin (oxidized) + H2O  (cytosol)
   Genes: (ABE1597 and ABE2266 and ABE2268) or (ABE2266 and ABE2268 and ABEe1f) or (ABE2266 and ABE2268 and ABEb4d) or (ABE2266 and ABE2268 and ABE2e19)

75. Nucleoside triphosphate pyrophosphorylase (ctp)
   CTP + H2O => CMP + H+ + Diphosphate  (cytosol)
   Genes: (ABE239d) or (ABE16df)

76. ribonucleoside-triphosphate reductase (CTP) (flavodoxin)
   CTP + flavodoxin (reduced) => dCTP + flavodoxin (oxidized) + H2O  (cytosol)
   Genes: (ABE251f and ABE3629) or (ABE3212 and ABE3624 and ABE3629 and ABE91c) or (ABE3629 and ABE91c) or (ABE251f and ABE3212 and ABE3624 and ABE3629)

77. Gp4G hydrolase
   P1,P4-Bis(5'-guanosyl) tetraphosphate + H2O => 2 GDP + 2 H+  (cytosol)
   Genes: ABEa7

78. GTP amine hydrolysis (spontaneous)
   GTP + H2O + H+ => Ammonium + XTP  (cytosol)
   Genes: none (spontaneous)

79. nucleoside-triphosphatase (XTP), EC 3.6.1.15
   H2O + XTP => H+ + Phosphate + XDP  (cytosol)
   Genes: ABE384b

80. Nucleoside triphosphate pyrophosphorylase (xtp), EC 3.6.1.19
   H2O + XTP => H+ + Diphosphate + Xanthosine 5'-phosphate  (cytosol)
   Genes: ABE25dc

81. nucleoside-diphosphate kinase (ATP:GDP), EC 2.7.4.6
   ATP + GDP <=> ADP + GTP  (cytosol)
   Genes: (ABE66d) or (ABE2063)

82. nucleoside-diphosphate kinase (ATP:UDP), EC 2.7.4.6
   ATP + UDP <=> ADP + UTP  (cytosol)
   Genes: (ABE66d) or (ABE2063)

83. Nucleoside triphosphate pyrophosphorylase (utp)
   H2O + UTP => H+ + Diphosphate + UMP  (cytosol)
   Genes: ABE239d

84. ribonucleoside-triphosphate reductase (UTP) (flavodoxin)
   flavodoxin (reduced) + UTP => dUTP + flavodoxin (oxidized) + H2O  (cytosol)
   Genes: (ABE3212 and ABE3624 and ABE3629 and ABE91c) or (ABE251f and ABE3629) or (ABE3629 and ABE91c) or (ABE251f and ABE3212 and ABE3624 and ABE3629)

85. nicotinate-nucleotide adenylyltransferase, EC 2.7.7.18
   ATP + H+ + Nicotinate D-ribonucleotide <=> Deamino-NAD+ + Diphosphate  (cytosol)
   Genes: ABE88b

86. 5'-nucleotidase (XMP), EC 3.1.3.5
   H2O + Xanthosine 5'-phosphate => Phosphate + Xanthosine  (periplasm)
   Genes: (ABE684) or (ABE33e3)

87. 5'-nucleotidase (IMP), EC 3.1.3.5
   H2O + IMP => Inosine + Phosphate  (periplasm)
   Genes: (ABE684) or (ABE33e3)

88. 5'-nucleotidase (dIMP) (periplasm), EC 3.1.3.5
   dIMP + H2O => Deoxyinosine + Phosphate  (periplasm)
   Genes: (ABE684) or (ABE33e3)

89. 5'-nucleotidase (dUMP), EC 3.1.3.5
   dUMP + H2O => Deoxyuridine + Phosphate  (periplasm)
   Genes: (ABE684) or (ABE33e3)

90. 5'-nucleotidase (UMP), EC 3.1.3.5
   H2O + UMP => Phosphate + Uridine  (periplasm)
   Genes: (ABE684) or (ABE33e3)

91. 5'-nucleotidase (dCMP), EC 3.1.3.5
   dCMP + H2O => Deoxycytidine + Phosphate  (periplasm)
   Genes: (ABE684) or (ABE33e3)

92. 5'-nucleotidase (CMP), EC 3.1.3.5
   CMP + H2O => Cytidine + Phosphate  (cytosol)
   Genes: ABE2330

93. cytidine deaminase, EC 3.5.4.5
   Cytidine + H2O + H+ => Ammonium + Uridine  (cytosol)
   Genes: ABE1bae

94. cytidine kinase (GTP)
   Cytidine + GTP => CMP + GDP + H+  (cytosol)
   Genes: ABE1ab8

95. 5'-nucleotidase (CMP), EC 3.1.3.5
   CMP + H2O => Cytidine + Phosphate  (periplasm)
   Genes: (ABE684) or (ABE33e3)

96. 5'-nucleotidase (dTMP), EC 3.1.3.5
   dTMP + H2O => Phosphate + Thymidine  (periplasm)
   Genes: (ABE684) or (ABE33e3)

97. 5'-nucleotidase (dAMP), EC 3.1.3.5
   dAMP + H2O => Deoxyadenosine + Phosphate  (periplasm)
   Genes: (ABE684) or (ABE33e3)

98. 5'-nucleotidase (AMP), EC 3.1.3.5
   AMP + H2O => Adenosine + Phosphate  (cytosol)
   Genes: ABE2330

99. Adenosine deaminase, EC 3.5.4.4
   Adenosine + H2O + H+ => Inosine + Ammonium  (cytosol)
   Genes: ABE153b

100. adenosine kinase, EC 2.7.1.20
   Adenosine + ATP => ADP + AMP + H+  (cytosol)
   Genes: ABE66d

101. 5'-nucleotidase (AMP), EC 3.1.3.5
   AMP + H2O => Adenosine + Phosphate  (periplasm)
   Genes: (ABE684) or (ABE33e3)

102. 5'-nucleotidase (dGMP), EC 3.1.3.5
   dGMP + H2O => Deoxyguanosine + Phosphate  (periplasm)
   Genes: (ABE684) or (ABE33e3)

103. 5'-nucleotidase (GMP), EC 3.1.3.5
   GMP + H2O => Guanosine + Phosphate  (periplasm)
   Genes: (ABE684) or (ABE33e3)

104. nucleoside-triphosphatase (ATP), EC 3.6.1.15
   ATP + H2O => ADP + H+ + Phosphate  (cytosol)
   Genes: (ABE8b1) or (ABE353a)

105. nucleoside-triphosphatase (GTP), EC 3.6.1.15
   GTP + H2O => GDP + H+ + Phosphate  (cytosol)
   Genes: ABE353a

106. nucleoside-triphosphatase (GTP) (periplasm), EC 3.6.1.15
   GTP + H2O => GDP + H+ + Phosphate  (periplasm)
   Genes: ABEce9

107. Nucleoside triphosphate pyrophosphorylase (gtp)
   GTP + H2O => GMP + H+ + Diphosphate  (cytosol)
   Genes: (ABE239d) or (ABE15a)

108. Nucleoside triphosphate pyrophosphorylase (atp)
   ATP + H2O => AMP + H+ + Diphosphate  (cytosol)
   Genes: ABE239d

109. Nucleoside triphosphate tripolyhydrolase, EC 3.1.5.1
   GTP + H2O => Guanosine + Inorganic triphosphate  (cytosol)
   Genes: ABE224

110. ribonucleoside-diphosphate reductase (ADP), EC 1.17.4.1
   ADP + Reduced thioredoxin => dADP + H2O + Oxidized thioredoxin  (cytosol)
   Genes: (ABE1cd7 and ABE1cda and ABE2135) or (ABE1cd7 and ABE1cda and ABE3045)

111. deoxyadenylate kinase, EC 2.7.4.11
   ATP + dAMP <=> ADP + dADP  (cytosol)
   Genes: ABE66d

112. nucleoside-diphosphate kinase (ATP:dADP), EC 2.7.4.6
   ATP + dADP <=> ADP + dATP  (cytosol)
   Genes: (ABE66d) or (ABE2063)

113. dATP amine hydrolysis (spontaneous)
   dATP + H2O + H+ => dITP + Ammonium  (cytosol)
   Genes: none (spontaneous)

114. nucleoside-triphosphatase (dITP), EC 3.6.1.15
   dITP + H2O => dIDP + H+ + Phosphate  (cytosol)
   Genes: ABE384b

115. Nucleoside triphosphate pyrophosphorylase (ditp), EC 3.6.1.19
   dITP + H2O => dIMP + H+ + Diphosphate  (cytosol)
   Genes: ABE25dc

116. 5'-nucleotidase (dIMP), EC 3.1.3.5
   dIMP + H2O => Deoxyinosine + Phosphate  (cytosol)
   Genes: (ABE1d8b) or (ABE2330)

117. Nucleoside triphosphate pyrophosphorylase (datp)
   dATP + H2O => dAMP + H+ + Diphosphate  (cytosol)
   Genes: (ABE239d) or (ABE184f)

118. 5'-nucleotidase (dAMP), EC 3.1.3.5
   dAMP + H2O => Deoxyadenosine + Phosphate  (cytosol)
   Genes: (ABE1d8b) or (ABE2330)

119. Deoxyadenosine deaminase
   Deoxyadenosine + H2O + H+ => Deoxyinosine + Ammonium  (cytosol)
   Genes: ABE153b

120. ribonucleoside-diphosphate reductase (ADP) (glutaredoxin)
   ADP + glutaredoxin (reduced) => dADP + glutaredoxin (oxidized) + H2O  (cytosol)
   Genes: (ABE1597 and ABE2266 and ABE2268) or (ABE2266 and ABE2268 and ABEb4d) or (ABE2266 and ABE2268 and ABEe1f) or (ABE2266 and ABE2268 and ABE2e19)

121. ribonucleoside-diphosphate reductase (GDP), EC 1.17.4.1
   GDP + Reduced thioredoxin => dGDP + H2O + Oxidized thioredoxin  (cytosol)
   Genes: (ABE1cd7 and ABE1cda and ABE2135) or (ABE1cd7 and ABE1cda and ABE3045)

122. deoxyguanylate kinase (dGMP:ATP), EC 2.7.4.8
   ATP + dGMP <=> ADP + dGDP  (cytosol)
   Genes: ABE2e9a

123. nucleoside-diphosphate kinase (ATP:dGDP), EC 2.7.4.6
   ATP + dGDP <=> ADP + dGTP  (cytosol)
   Genes: (ABE66d) or (ABE2063)

124. Nucleoside triphosphate pyrophosphorylase (dgtp)
   dGTP + H2O => dGMP + H+ + Diphosphate  (cytosol)
   Genes: (ABE239d) or (ABE15a)

125. 5'-nucleotidase (dGMP), EC 3.1.3.5
   dGMP + H2O => Deoxyguanosine + Phosphate  (cytosol)
   Genes: (ABE1d8b) or (ABE2330)

126. Nucleoside triphosphate tripolyhydrolase, EC 3.1.5.1
   dGTP + H2O => Deoxyguanosine + Inorganic triphosphate  (cytosol)
   Genes: ABE224

127. ribonucleoside-diphosphate reductase (GDP) (glutaredoxin)
   GDP + glutaredoxin (reduced) => dGDP + glutaredoxin (oxidized) + H2O  (cytosol)
   Genes: (ABE2266 and ABE2268 and ABE2e19) or (ABE2266 and ABE2268 and ABEe1f) or (ABE1597 and ABE2266 and ABE2268) or (ABE2266 and ABE2268 and ABEb4d)

128. ribonucleoside-diphosphate reductase (UDP), EC 1.17.4.1
   Reduced thioredoxin + UDP => dUDP + H2O + Oxidized thioredoxin  (cytosol)
   Genes: (ABE1cd7 and ABE1cda and ABE2135) or (ABE1cd7 and ABE1cda and ABE3045)

129. ribonucleoside-diphosphate reductase (UDP) (glutaredoxin)
   glutaredoxin (reduced) + UDP => dUDP + glutaredoxin (oxidized) + H2O  (cytosol)
   Genes: (ABE2266 and ABE2268 and ABEe1f) or (ABE2266 and ABE2268 and ABE2e19) or (ABE1597 and ABE2266 and ABE2268) or (ABE2266 and ABE2268 and ABEb4d)

130. ribonucleoside-triphosphate reductase (ATP) (flavodoxin)
   ATP + flavodoxin (reduced) => dATP + flavodoxin (oxidized) + H2O  (cytosol)
   Genes: (ABE251f and ABE3212 and ABE3624 and ABE3629) or (ABE251f and ABE3629) or (ABE3629 and ABE91c) or (ABE3212 and ABE3624 and ABE3629 and ABE91c)

131. ribonucleoside-triphosphate reductase (GTP) (flavodoxin)
   flavodoxin (reduced) + GTP => dGTP + flavodoxin (oxidized) + H2O  (cytosol)
   Genes: (ABE3629 and ABE91c) or (ABE251f and ABE3629) or (ABE251f and ABE3212 and ABE3624 and ABE3629) or (ABE3212 and ABE3624 and ABE3629 and ABE91c)

Genes: ABE35d6, ABE153b, ABE2ecb, ABE66d, ABE3090, ABE2b4e, ABE26e9, ABE65c, ABE19b3, ABEa7, NONE, ABE489, ABE1bae, ABE1ab8, ABEc1d, ABE1ab3, ABE2e9a, ABEe82, ABE103d, ABE3826, ABE382b, ABE2e7b, ABE1d19, ABE677, ABE24f9, ABE32e, ABE1b8, ABE24c5, ABE24c8, ABE24ca, ABE6d, ABE2063, ABE88b, ABE1d8b, ABE2330, ABE3808, ABE684, ABE33e3, ABE8b1, ABE353a, ABE384b, ABEce9, ABE239d, ABE15a, ABE25dc, ABE16df, ABE184f, ABE224, ADY5fa, ABE1ef7, ABE30f0, ABE1cd7, ABE1cda, ABE2135, ABE3045, ABE1597, ABE2266, ABE2268, ABEb4d, ABEe1f, ABE2e19, ABE251f, ABE3212, ABE3624, ABE3629, ABE91c, ABE2434, ABE246, ABE2020

Subsystem: Nucleotide Salvage Pathway